A KEGG organism pathway
Organism: Leishmania major (Eukaryotes > Protists > Euglenozoa > Kinetoplasts) (part 4 of 5)
Genes are placed on KEGG's reference pathway by orthology. The organism may not use every step.

Further reactions:
- Pyruvate <=> Acetyl-CoA. Pyruvate + CoA + NAD+ <=> Acetyl-CoA + CO2 + NADH + H+ (R00209, EC 1.2.1.104). Catalysed by pyruvate dehydrogenase E1 component subunit alpha: LMJF_18_1380; pyruvate dehydrogenase E1 component subunit beta: LMJF_25_1710; dihydrolipoyl dehydrogenase: GCVL-1, LMJF_31_2640, LMJF_31_2650, GCVL-2; pyruvate dehydrogenase E2 component (dihydrolipoyllysine-residue acetyltransferase): LMJF_21_0550, LMJF_36_2660.
- Pyruvate <=> L-Cysteine. L-Cysteine + H2O <=> Hydrogen sulfide + Pyruvate + Ammonia (R00782, EC 4.4.1.13). Catalysed by kynurenine---oxoglutarate transaminase / cysteine-S-conjugate beta-lyase / glutamine---phenylpyruvate transaminase: LMJF_33_1330; cysteine-S-conjugate beta-lyase: LMJF_14_0460, CD.
- L-Cystine <=> Thiocysteine. L-Cystine + H2O <=> Pyruvate + Ammonia + Thiocysteine (R02408, EC 4.4.1.13). Catalysed by kynurenine---oxoglutarate transaminase / cysteine-S-conjugate beta-lyase / glutamine---phenylpyruvate transaminase: LMJF_33_1330; cysteine-S-conjugate beta-lyase: LMJF_14_0460, CD.
- L-Cysteate <=> 3-Sulfopyruvate. L-Cysteate + 2-Oxoglutarate <=> 3-Sulfopyruvate + L-Glutamate (R02433, EC 2.6.1.1). Catalysed by aspartate aminotransferase, cytoplasmic: LMJF_35_0820; aspartate aminotransferase, mitochondrial: LMJF_24_0370.
- Pyruvate <=> Mercaptopyruvate. Mercaptopyruvate + Thioredoxin <=> Hydrogen sulfide + Pyruvate + Thioredoxin disulfide (R03105, EC 2.8.1.2). Catalysed by thiosulfate/3-mercaptopyruvate sulfurtransferase: MST (LMJF_05_0970).
- 3-Sulfinylpyruvate <=> 3-Sulfino-L-alanine. 3-Sulfino-L-alanine + 2-Oxoglutarate <=> 3-Sulfinylpyruvate + L-Glutamate (R02619, EC 2.6.1.1). Catalysed by aspartate aminotransferase, cytoplasmic: LMJF_35_0820; aspartate aminotransferase, mitochondrial: LMJF_24_0370.
- L-Cysteine + [Enzyme]-cysteine <=> [Enzyme]-S-sulfanylcysteine. [Enzyme]-cysteine + L-Cysteine <=> [Enzyme]-S-sulfanylcysteine + L-Alanine (R07460, EC 2.8.1.7). Catalysed by cysteine desulfurase: LMJF_27_1060.
- Mercaptopyruvate <=> L-Cysteine. L-Cysteine + 2-Oxoglutarate <=> Mercaptopyruvate + Glutamate (R00896, EC 2.6.1.1). Catalysed by aspartate aminotransferase, cytoplasmic: LMJF_35_0820; aspartate aminotransferase, mitochondrial: LMJF_24_0370.
- Phosphoenolpyruvate <=> Pyruvate. Nucleoside triphosphate + Pyruvate <=> NDP + Phosphoenolpyruvate (R02320, EC 2.7.1.40). Catalysed by pyruvate kinase: LMJF_35_0020, LMJF_35_0030.
- 2-Oxoglutarate <=> Succinyl-CoA. 2-Oxoglutarate + CoA + NAD+ <=> Succinyl-CoA + CO2 + NADH + H+ (R08549, EC 1.2.1.105). Catalysed by 2-oxoglutarate dehydrogenase E1 component: LMJF_27_0880, LMJF_36_3470; dihydrolipoyl dehydrogenase: GCVL-1, LMJF_31_2640, LMJF_31_2650, GCVL-2; 2-oxoglutarate dehydrogenase E2 component (dihydrolipoamide succinyltransferase): LMJF_28_2420.
- trans,trans-Farnesyl diphosphate <=> Squalene. 2 trans,trans-Farnesyl diphosphate + NADPH + H+ <=> Squalene + 2 Diphosphate + NADP+ (R06223, EC 2.5.1.21). Catalysed by farnesyl-diphosphate farnesyltransferase: LMJF_31_2940.
- Lanosterol <=> 4,4-Dimethyl-5alpha-cholesta-8,14,24-trien-3beta-ol. Lanosterol + 6 Reduced ferredoxin + 6 H+ + 3 Oxygen <=> 4,4-Dimethyl-5alpha-cholesta-8,14,24-trien-3beta-ol + Formate + 6 Oxidized ferredoxin + 4 H2O (R12323, EC 1.14.15.36). Catalysed by sterol 14alpha-demethylase: LMJF_11_1100.
- Succinate semialdehyde <=> 2,4-Dihydroxyhept-2-enedioate. Succinate semialdehyde + Pyruvate <=> 2,4-Dihydroxyhept-2-enedioate (R01647, EC 4.1.2.52). Catalysed by 4-hydroxy-2-oxoheptanedioate aldolase: LMJF_25_2010.
- 2-Methylpropanoyl-CoA <=> 2-Methylprop-2-enoyl-CoA. 2-Methylpropanoyl-CoA + Acceptor <=> 2-Methylprop-2-enoyl-CoA + Reduced acceptor (R02661, EC 1.3.8.5, 1.3.8.7). Catalysed by acyl-CoA dehydrogenase: LMJF_06_0880; short-chain 2-methylacyl-CoA dehydrogenase: LMJF_35_2730.
- 2-Methylprop-2-enoyl-CoA <=> (S)-3-Hydroxyisobutyryl-CoA. 2-Methylprop-2-enoyl-CoA + H2O <=> (S)-3-Hydroxyisobutyryl-CoA (R04224, EC 4.2.1.17). Catalysed by enoyl-CoA hydratase: LMJF_29_2310.
- (S)-3-Hydroxyisobutyryl-CoA <=> (S)-3-Hydroxyisobutyrate. (S)-3-Hydroxyisobutyryl-CoA + H2O <=> CoA + (S)-3-Hydroxyisobutyrate (R05064, EC 3.1.2.4). Catalysed by 3-hydroxyisobutyryl-CoA hydrolase: LMJF_32_3650, LMJF_32_3660, LMJF_32_3670, LMJF_32_3680.
- (S)-Methylmalonate semialdehyde <=> Methylmalonate. (S)-Methylmalonate semialdehyde + NAD+ + H2O <=> Methylmalonate + NADH + H+ (R03869, EC 1.2.1.3). Catalysed by aldehyde dehydrogenase (NAD+): ALDH2.
- 2-Methylpropanoyl-CoA <=> [Dihydrolipoyllysine-residue (2-methylpropanoyl)transferase] S-(2-methylpropanoyl)dihydrolipoyllysine. 2-Methylpropanoyl-CoA + Enzyme N6-(dihydrolipoyl)lysine <=> CoA + [Dihydrolipoyllysine-residue (2-methylpropanoyl)transferase] S-(2-methylpropanoyl)dihydrolipoyllysine (R02662, EC 2.3.1.168). Catalysed by 2-oxoisovalerate dehydrogenase E2 component (dihydrolipoyl transacylase): LMJF_05_0180.
- L-Phenylalanine <=> L-Tyrosine. Tetrahydrobiopterin + L-Phenylalanine + Oxygen <=> Dihydrobiopterin + L-Tyrosine + H2O (R01795, EC 1.14.16.1). Catalysed by phenylalanine-4-hydroxylase: PAH (LMJF_28_1280).
- D-Ribulose 5-phosphate <=> D-Ribulose. ATP + D-Ribulose <=> ADP + D-Ribulose 5-phosphate (R01526, EC 2.7.1.16). Catalysed by L-ribulokinase: LMJF_36_0060.
- GMP <=> GDP. GDP + H2O <=> GMP + Orthophosphate (R00328, EC 3.6.1.6). Catalysed by ectonucleoside triphosphate diphosphohydrolase 5/6: LMJF_15_0030.
- Guanosine 3'-diphosphate 5'-triphosphate <=> Guanosine 3',5'-bis(diphosphate). Guanosine 3'-diphosphate 5'-triphosphate + H2O <=> Guanosine 3',5'-bis(diphosphate) + Orthophosphate (R03409, EC 3.6.1.11). Catalysed by exopolyphosphatase: LMJF_01_0310.
- GDP <=> GTP. GTP + Pyruvate <=> GDP + Phosphoenolpyruvate (R00430, EC 2.7.1.40). Catalysed by pyruvate kinase: LMJF_35_0020, LMJF_35_0030.
- GTP <=> 3',5'-Cyclic GMP. GTP <=> 3',5'-Cyclic GMP + Diphosphate (R00434, EC 4.6.1.1). Catalysed by adenylate cyclase: LMJF_17_0190, RAC-A (LMJF_17_0200), RAC-B2 (LMJF_17_0230), RAC-B3 (LMJF_17_0235), RAC-B4 (LMJF_17_0237).
- 3',5'-Cyclic GMP <=> GMP. 3',5'-Cyclic GMP + H2O <=> GMP (R01234, EC 3.1.4.17). Catalysed by 3',5'-cyclic-nucleotide phosphodiesterase: PDEA (LMJF_18_1090).
- Guanosine <=> Guanine. Guanosine + H2O <=> Guanine + D-Ribose (R01677, EC 3.2.2.1). Catalysed by purine nucleosidase: LMJF_29_2800.
- Guanine <=> GMP. GMP + Diphosphate <=> Guanine + 5-Phospho-alpha-D-ribose 1-diphosphate (R01229, EC 2.4.2.8). Catalysed by hypoxanthine phosphoribosyltransferase: HGPRT (LMJF_21_0845).
- Xanthosine <=> Xanthine. Xanthosine + H2O <=> Xanthine + D-Ribose (R02143, EC 3.2.2.1). Catalysed by purine nucleosidase: LMJF_29_2800.
- Xanthine <=> Xanthosine 5'-phosphate. Xanthosine 5'-phosphate + Diphosphate <=> Xanthine + 5-Phospho-alpha-D-ribose 1-diphosphate (R02142, EC 2.4.2.8). Catalysed by hypoxanthine phosphoribosyltransferase: HGPRT.
- dGTP <=> dGMP. dGTP + H2O <=> dGMP + Diphosphate (R01855, EC 3.6.1.-). Catalysed by XTP/dITP diphosphohydrolase: LMJF_36_4630.
- Deoxyguanosine <=> dGMP. dGMP + H2O <=> Deoxyguanosine + Orthophosphate (R01968, EC 3.1.3.89). Catalysed by 5'-deoxynucleotidase: LMJF_35_4110.
- Dihydrofolate <=> Folate. Dihydrofolate + NAD+ <=> Folate + NADH + H+ (R02235, EC 1.5.1.3). Catalysed by dihydrofolate reductase / thymidylate synthase: DHFR-TS.
- Folate <=> Tetrahydrofolate. Tetrahydrofolate + 2 NAD+ <=> Folate + 2 NADH + 2 H+ (R00937, EC 1.5.1.3). Catalysed by dihydrofolate reductase / thymidylate synthase: DHFR-TS.
- 5,10-Methylenetetrahydrofolate <=> 5-Methyltetrahydrofolate. 5-Methyltetrahydrofolate + NADP+ <=> 5,10-Methylenetetrahydrofolate + NADPH + H+ (R01224, EC 1.5.1.20). Catalysed by methylenetetrahydrofolate reductase [NAD(P)H]: LMJF_36_6390.
- Tetrahydrofolate <=> 10-Formyltetrahydrofolate. L-Methionyl-tRNA + 10-Formyltetrahydrofolate <=> Tetrahydrofolate + N-Formylmethionyl-tRNA (R03940, EC 2.1.2.9). Catalysed by methionyl-tRNA formyltransferase: LMJF_32_2240.
- Folate <=> Tetrahydrofolate. Tetrahydrofolate + 2 NADP+ <=> Folate + 2 NADPH + 2 H+ (R00940, EC 1.5.1.3). Catalysed by dihydrofolate reductase / thymidylate synthase: DHFR-TS.
- Dihydrofolate <=> Folate. Dihydrofolate + NADP+ <=> Folate + NADPH + H+ (R02236, EC 1.5.1.3). Catalysed by dihydrofolate reductase / thymidylate synthase: DHFR-TS.
- Thiosulfate <=> Sulfite. Thiosulfate + Cyanide ion <=> Sulfite + Thiocyanate (R01931, EC 2.8.1.1). Catalysed by thiosulfate/3-mercaptopyruvate sulfurtransferase: MST.
- AMP <=> Adenosine. ATP + Adenosine <=> ADP + AMP (R00185, EC 2.7.1.20). Catalysed by adenosine kinase: LMJF_30_0880, LMJF_30_0890, LMJF_34_3600.
- Adenosine <=> Adenine. Adenosine + H2O <=> Adenine + D-Ribose (R01245, EC 3.2.2.1). Catalysed by purine nucleosidase: LMJF_29_2800.
- AMP <=> Adenine. AMP + Diphosphate <=> Adenine + 5-Phospho-alpha-D-ribose 1-diphosphate (R00190, EC 2.4.2.7). Catalysed by adenine phosphoribosyltransferase: APRT (LMJF_26_0140).
- ATP <=> 3',5'-Cyclic AMP. ATP <=> 3',5'-Cyclic AMP + Diphosphate (R00089, EC 4.6.1.1). Catalysed by adenylate cyclase: LMJF_17_0190, RAC-A, RAC-B2, RAC-B3, RAC-B4.
- 3',5'-Cyclic AMP <=> AMP. 3',5'-Cyclic AMP + H2O <=> AMP (R00191, EC 3.1.4.17, 3.1.4.53). Catalysed by 3',5'-cyclic-nucleotide phosphodiesterase: PDEA; cAMP-specific phosphodiesterase 4: LMJF_29_2680; cAMP-specific phosphodiesterase: LMJF_15_1480.
- dATP <=> dADP. dATP + Pyruvate <=> dADP + Phosphoenolpyruvate (R01138, EC 2.7.1.40). Catalysed by pyruvate kinase: LMJF_35_0020, LMJF_35_0030.
- dADP <=> dAMP. ATP + dAMP <=> ADP + dADP (R01547, EC 2.7.4.3). Catalysed by adenylate kinase: LMJF_04_0960, LMJF_21_1250, LMJF_25_2370, LMJF_34_0110, LMJF_34_0120, LMJF_36_1360; adenylate kinase: LMJF_30_1890.
- dAMP <=> Deoxyadenosine. dAMP + H2O <=> Deoxyadenosine + Orthophosphate (R02088, EC 3.1.3.89). Catalysed by 5'-deoxynucleotidase: LMJF_35_4110.
- Deoxyadenosine <=> Deoxyinosine. Deoxyadenosine + H2O <=> Deoxyinosine + Ammonia (R02556, EC 3.5.4.4). Catalysed by adenosine deaminase: AAH.
- 1-(5'-Phosphoribosyl)-5-amino-4-imidazolecarboxamide <=> 5-Amino-4-imidazolecarboxyamide. 1-(5'-Phosphoribosyl)-5-amino-4-imidazolecarboxamide + Diphosphate <=> 5-Amino-4-imidazolecarboxyamide + 5-Phospho-alpha-D-ribose 1-diphosphate (R04378, EC 2.4.2.7). Catalysed by adenine phosphoribosyltransferase: APRT.
- Inosine <=> Hypoxanthine. Inosine + H2O <=> Hypoxanthine + D-Ribose (R01770, EC 3.2.2.1, 3.2.2.2). Catalysed by purine nucleosidase: LMJF_29_2800; inosine/uridine nucleosidase: NH (LMJF_18_1580).
- IMP <=> Hypoxanthine. IMP + Diphosphate <=> Hypoxanthine + 5-Phospho-alpha-D-ribose 1-diphosphate (R01132, EC 2.4.2.8). Catalysed by hypoxanthine phosphoribosyltransferase: HGPRT.
- IMP <=> GMP. IMP + Ammonia + NADP+ <=> GMP + NADPH + H+ (R01134, EC 1.7.1.7). Catalysed by GMP reductase: LMJF_17_0725.
- Dimethylallyl diphosphate <=> tRNA containing 6-isopentenyladenosine. Dimethylallyl diphosphate + tRNA adenine <=> Diphosphate + tRNA containing 6-isopentenyladenosine (R01122, EC 2.5.1.75). Catalysed by tRNA dimethylallyltransferase: LMJF_29_0900.
- 3-Methyl-2-oxobutanoic acid <=> [Dihydrolipoyllysine-residue (2-methylpropanoyl)transferase] S-(2-methylpropanoyl)dihydrolipoyllysine. 3-Methyl-2-oxobutanoic acid + Enzyme N6-(lipoyl)lysine <=> [Dihydrolipoyllysine-residue (2-methylpropanoyl)transferase] S-(2-methylpropanoyl)dihydrolipoyllysine + CO2 (R01701, EC 1.2.4.4). Catalysed by 2-oxoisovalerate dehydrogenase E1 component subunit alpha: LMJF_21_1430; 2-oxoisovalerate dehydrogenase E1 component subunit beta: LMJF_35_0050.
- 2-Oxobutanoate <=> 2-(alpha-Hydroxypropyl)thiamine diphosphate. 2-Oxobutanoate + Thiamin diphosphate <=> 2-(alpha-Hydroxypropyl)thiamine diphosphate + CO2 (R10996, EC 1.2.4.4). Catalysed by 2-oxoisovalerate dehydrogenase E1 component subunit alpha: LMJF_21_1430; 2-oxoisovalerate dehydrogenase E1 component subunit beta: LMJF_35_0050.
- 2-(alpha-Hydroxypropyl)thiamine diphosphate <=> Enzyme N6-(S-propyldihydrolipoyl)lysine. 2-(alpha-Hydroxypropyl)thiamine diphosphate + Enzyme N6-(lipoyl)lysine <=> Enzyme N6-(S-propyldihydrolipoyl)lysine + Thiamin diphosphate (R10997, EC 1.2.4.4). Catalysed by 2-oxoisovalerate dehydrogenase E1 component subunit alpha: LMJF_21_1430; 2-oxoisovalerate dehydrogenase E1 component subunit beta: LMJF_35_0050.
- (S)-3-Methyl-2-oxopentanoic acid <=> [Dihydrolipoyllysine-residue (2-methylpropanoyl)transferase] S-(2-methylbutanoyl)dihydrolipoyllysine. (S)-3-Methyl-2-oxopentanoic acid + Enzyme N6-(lipoyl)lysine <=> [Dihydrolipoyllysine-residue (2-methylpropanoyl)transferase] S-(2-methylbutanoyl)dihydrolipoyllysine + CO2 (R04225, EC 1.2.4.4). Catalysed by 2-oxoisovalerate dehydrogenase E1 component subunit alpha: LMJF_21_1430; 2-oxoisovalerate dehydrogenase E1 component subunit beta: LMJF_35_0050.
- (S)-2-Methylbutanoyl-CoA <=> [Dihydrolipoyllysine-residue (2-methylpropanoyl)transferase] S-(2-methylbutanoyl)dihydrolipoyllysine. (S)-2-Methylbutanoyl-CoA + Enzyme N6-(dihydrolipoyl)lysine <=> CoA + [Dihydrolipoyllysine-residue (2-methylpropanoyl)transferase] S-(2-methylbutanoyl)dihydrolipoyllysine (R03174, EC 2.3.1.168). Catalysed by 2-oxoisovalerate dehydrogenase E2 component (dihydrolipoyl transacylase): LMJF_05_0180.
- D-Fructose <=> D-Fructose 6-phosphate. ATP + D-Fructose <=> ADP + D-Fructose 6-phosphate (R00760, EC 2.7.1.1). Catalysed by hexokinase: LMJF_21_0240, LMJF_21_0250.
- D-Fructose 1-phosphate <=> Glycerone phosphate. D-Fructose 1-phosphate <=> Glycerone phosphate + D-Glyceraldehyde (R02568, EC 4.1.2.13). Catalysed by fructose-bisphosphate aldolase, class I: ALD.
- alpha-D-Glucose <=> beta-D-Glucose (R01602, EC 5.1.3.3). Catalysed by aldose 1-epimerase: LMJF_23_0430, LMJF_35_0970, LMJF_35_0980.
- beta-D-Glucose <=> beta-D-Glucose 6-phosphate. ATP + beta-D-Glucose <=> ADP + beta-D-Glucose 6-phosphate (R01600, EC 2.7.1.1, 2.7.1.2). Catalysed by hexokinase: LMJF_21_0240, LMJF_21_0250; glucokinase: LMJF_36_2320.
- Cytidine <=> Uridine. Cytidine + H2O <=> Uridine + Ammonia (R01878, EC 3.5.4.5). Catalysed by cytidine deaminase: LMJF_17_0360.
- Uridine <=> Uracil. Uridine + H2O <=> Uracil + D-Ribose (R01080, EC 3.2.2.3). Catalysed by inosine/uridine nucleosidase: NH.
- CMP <=> Cytidine. ATP + Cytidine <=> ADP + CMP (R00513, EC 2.7.1.48). Catalysed by uridine kinase: LMJF_31_2470.
- CMP <=> Cytidine. UTP + Cytidine <=> UDP + CMP (R00516). Catalysed by uridine kinase: LMJF_31_2470.
- CMP <=> Cytidine. GTP + Cytidine <=> GDP + CMP (R00517, EC 2.7.1.48). Catalysed by uridine kinase: LMJF_31_2470.
- CMP <=> Cytidine. dATP + Cytidine <=> dADP + CMP (R01548). Catalysed by uridine kinase: LMJF_31_2470.
- CMP <=> Cytidine. dGTP + Cytidine <=> dGDP + CMP (R02091). Catalysed by uridine kinase: LMJF_31_2470.
- CMP <=> Cytidine. dCTP + Cytidine <=> dCDP + CMP (R02371). Catalysed by uridine kinase: LMJF_31_2470.
- CMP <=> Cytidine. dUTP + Cytidine <=> dUDP + CMP (R02372). Catalysed by uridine kinase: LMJF_31_2470.
- CDP <=> CMP. ATP + CMP <=> ADP + CDP (R00512, EC 2.7.4.14). Catalysed by UMP-CMP kinase 2, mitochondrial: LMJF_01_0090.
- dUDP <=> dUMP. ATP + dUMP <=> ADP + dUDP (R02098, EC 2.7.4.9). Catalysed by dTMP kinase: LMJF_10_0060.
- L-Serine <=> D-Serine (R00589, EC 5.1.1.18). Catalysed by serine racemase: LMJF_06_0730.
- L-Serine <=> L-Cysteine. L-Serine + Hydrogen sulfide <=> L-Cysteine + H2O (R00891, EC 4.2.1.22). Catalysed by cystathionine beta-synthase: CYSB.
- L-Serine <=> 5,10-Methylenetetrahydromethanopterin. L-Serine + 5,6,7,8-Tetrahydromethanopterin <=> 5,10-Methylenetetrahydromethanopterin + Glycine + H2O (R09099, EC 2.1.2.1). Catalysed by glycine hydroxymethyltransferase: SHMT-S, SHMT-L.
- D-Glycerate <=> 2-Hydroxy-3-oxopropanoate. D-Glycerate + NAD+ <=> 2-Hydroxy-3-oxopropanoate + NADH + H+ (R01745, EC 1.1.1.60). Catalysed by 2-hydroxy-3-oxopropionate reductase: LMJF_30_0180.
- D-Glycerate <=> 2-Hydroxy-3-oxopropanoate. D-Glycerate + NADP+ <=> 2-Hydroxy-3-oxopropanoate + NADPH + H+ (R01747, EC 1.1.1.60). Catalysed by 2-hydroxy-3-oxopropionate reductase: LMJF_30_0180.
- Heme <=> Heme O. Heme + H2O + trans,trans-Farnesyl diphosphate <=> Heme O + Diphosphate (R07411, EC 2.5.1.141). Catalysed by heme o synthase: LMJF_23_1520.
- Heme O <=> Heme A. Heme O + H2O + 2 Acceptor <=> Heme A + 2 Reduced acceptor (R07412, EC 1.17.99.9). Catalysed by heme a synthase: LMJF_28_2680.
- Hydroxyproline <=> L-1-Pyrroline-3-hydroxy-5-carboxylate. Hydroxyproline + NAD+ <=> L-1-Pyrroline-3-hydroxy-5-carboxylate + NADH + H+ (R03291, EC 1.5.1.2). Catalysed by pyrroline-5-carboxylate reductase: P5CR.
- Hydroxyproline <=> L-1-Pyrroline-3-hydroxy-5-carboxylate. Hydroxyproline + NADP+ <=> L-1-Pyrroline-3-hydroxy-5-carboxylate + NADPH + H+ (R03293, EC 1.5.1.2). Catalysed by pyrroline-5-carboxylate reductase: P5CR.
- alpha-D-Ribose 1-phosphate <=> D-Ribose 5-phosphate (R01057, EC 5.4.2.2). Catalysed by phosphoglucomutase: LMJF_21_0640, LMJF_34_3780.
- UMP <=> Uracil. UMP + Diphosphate <=> Uracil + 5-Phospho-alpha-D-ribose 1-diphosphate (R00966, EC 2.4.2.9). Catalysed by uracil phosphoribosyltransferase: LMJF_34_1040.
- UMP <=> Uridine. UTP + Uridine <=> UDP + UMP (R00967). Catalysed by uridine kinase: LMJF_31_2470.
- UMP <=> Uridine. GTP + Uridine <=> GDP + UMP (R00968, EC 2.7.1.48). Catalysed by uridine kinase: LMJF_31_2470.
- UMP <=> Uridine. ITP + Uridine <=> IDP + UMP (R00970). Catalysed by uridine kinase: LMJF_31_2470.
- UMP <=> Uridine. dGTP + Uridine <=> dGDP + UMP (R01880). Catalysed by uridine kinase: LMJF_31_2470.
- UMP <=> Uridine. dTTP + Uridine <=> dTDP + UMP (R02097). Catalysed by uridine kinase: LMJF_31_2470.
- UMP <=> Uridine. dCTP + Uridine <=> dCDP + UMP (R02327). Catalysed by uridine kinase: LMJF_31_2470.
- UMP <=> Uridine. dUTP + Uridine <=> dUDP + UMP (R02332). Catalysed by uridine kinase: LMJF_31_2470.
- Thiamin diphosphate <=> Thiamin triphosphate. Thiamin diphosphate + ADP <=> Thiamin triphosphate + AMP (R11319, EC 2.7.4.3). Catalysed by adenylate kinase: LMJF_04_0960, LMJF_21_1250, LMJF_25_2370, LMJF_34_0110, LMJF_34_0120, LMJF_36_1360.
- 1-Phosphatidyl-D-myo-inositol <=> Inositol 1-phosphate. 1-Phosphatidyl-D-myo-inositol + H2O <=> Inositol 1-phosphate + 1,2-Diacyl-sn-glycerol (R03332, EC 3.1.4.11). Catalysed by phosphatidylinositol phospholipase C, delta: LMJF_22_1680, LMJF_30_2950.
- Inositol 1-phosphate <=> myo-Inositol. Inositol 1-phosphate + H2O <=> myo-Inositol + Orthophosphate (R01185, EC 3.1.3.25). Catalysed by myo-inositol-1(or 4)-monophosphatase: LMJF_17_1390.
- myo-Inositol + CDP-diacylglycerol <=> 1-Phosphatidyl-D-myo-inositol. CDP-diacylglycerol + myo-Inositol <=> CMP + 1-Phosphatidyl-D-myo-inositol (R01802, EC 2.7.8.11). Catalysed by CDP-diacylglycerol--inositol 3-phosphatidyltransferase: LMJF_26_2480.
- 1-Phosphatidyl-D-myo-inositol <=> 1-Phosphatidyl-1D-myo-inositol 3-phosphate. ATP + 1-Phosphatidyl-D-myo-inositol <=> ADP + 1-Phosphatidyl-1D-myo-inositol 3-phosphate (R03362, EC 2.7.1.137). Catalysed by phosphatidylinositol 3-kinase: LMJF_20_1120, LMJF_24_2010.
- 1-Phosphatidyl-1D-myo-inositol 4-phosphate <=> 1-Phosphatidyl-D-myo-inositol 4,5-bisphosphate. 1-Phosphatidyl-D-myo-inositol 4,5-bisphosphate + H2O <=> 1-Phosphatidyl-1D-myo-inositol 4-phosphate + Orthophosphate (R04404, EC 3.1.3.36). Catalysed by inositol polyphosphate 5-phosphatase INPP5B/F: LMJF_15_1210.
- (GlcN)1 (Ino(acyl)-P)1 (Man)4 (EtN)1 (P)1 <=> (GlcN)1 (Ino(acyl)-P)1 (Man)4 (EtN)2 (P)2. Phosphatidylethanolamine + G00140 <=> 1,2-Diacyl-sn-glycerol + G00141 (R05923, EC 2.7.-.-). Catalysed by GPI ethanolamine phosphate transferase 3 subunit O: LMJF_24_0340.
- 2-Polyprenyl-6-methoxy-1,4-benzoquinone <=> 2-Polyprenyl-3-methyl-6-methoxy-1,4-benzoquinone. 2-Polyprenyl-6-methoxy-1,4-benzoquinone + S-Adenosyl-L-methionine <=> 2-Polyprenyl-3-methyl-6-methoxy-1,4-benzoquinone + S-Adenosyl-L-homocysteine (R08774). Catalysed by 2-methoxy-6-polyprenyl-1,4-benzoquinol methylase: LMJF_36_5360.
- 2-Polyprenyl-3-methyl-6-methoxy-1,4-benzoquinone <=> 2-Polyprenyl-3-methyl-5-hydroxy-6-methoxy-1,4-benzoquinone. 2-Polyprenyl-3-methyl-6-methoxy-1,4-benzoquinone + Reduced acceptor + Oxygen <=> 2-Polyprenyl-3-methyl-5-hydroxy-6-methoxy-1,4-benzoquinone + Acceptor + H2O (R08775, EC 1.14.13.-). Catalysed by 3-demethoxyubiquinol 3-hydroxylase: LMJF_29_2350.
- L-Homocysteine <=> L-Methionine. S-Methyl-L-methionine + L-Homocysteine <=> 2 L-Methionine (R11063, EC 2.1.1.10). Catalysed by homocysteine S-methyltransferase: LMJF_36_6310.
- Sucrose <=> D-Glucose + D-Fructose. Sucrose + H2O <=> D-Fructose + D-Glucose (R00801, EC 3.2.1.26). Catalysed by beta-fructofuranosidase: LMJF_23_0870, LMJF_23_0880, LMJF_27_2340.
- D-Glucuronolactone <=> D-Glucarate. D-Glucuronolactone + NAD+ + 2 H2O <=> D-Glucarate + NADH + H+ (R02957, EC 1.2.1.3). Catalysed by aldehyde dehydrogenase (NAD+): ALDH2.
- Indole-3-acetaldehyde <=> Indole-3-acetate. Indole-3-acetaldehyde + NAD+ + H2O <=> Indole-3-acetate + NADH + H+ (R02678, EC 1.2.1.3). Catalysed by aldehyde dehydrogenase (NAD+): ALDH2.
- L-Formylkynurenine <=> Formylanthranilate. L-Formylkynurenine + H2O <=> Formylanthranilate + L-Alanine (R03936, EC 3.7.1.3). Catalysed by kynureninase: LMJF_26_2240.
- Anthranilate <=> L-Kynurenine. L-Kynurenine + H2O <=> Anthranilate + L-Alanine (R00987, EC 3.7.1.3). Catalysed by kynureninase: LMJF_26_2240.
- L-Kynurenine <=> 4-(2-Aminophenyl)-2,4-dioxobutanoate. L-Kynurenine + 2-Oxoglutarate <=> 4-(2-Aminophenyl)-2,4-dioxobutanoate + L-Glutamate (R01956, EC 2.6.1.7). Catalysed by kynurenine---oxoglutarate transaminase / cysteine-S-conjugate beta-lyase / glutamine---phenylpyruvate transaminase: LMJF_33_1330.
- Nicotinate D-ribonucleotide <=> Nicotinate. Nicotinate D-ribonucleotide + Diphosphate + ADP + Orthophosphate <=> Nicotinate + 5-Phospho-alpha-D-ribose 1-diphosphate + ATP + H2O + H+ (R01724, EC 6.3.4.21). Catalysed by nicotinate phosphoribosyltransferase: LMJF_33_0960.
- NAD+ <=> NADP+. ATP + NAD+ <=> ADP + NADP+ (R00104, EC 2.7.1.23). Catalysed by NAD+ kinase: LMJF_06_0460.
- NAD+ <=> Nicotinamide. NAD+ + Histone N6-acetyl-L-lysine + H2O <=> Nicotinamide + Histone-L-lysine + O-Acetyl-ADP-ribose + H+ (R10633, EC 2.3.1.286). Catalysed by NAD-dependent protein deacetylase SIR2: SIR2RP1 (LMJF_26_0210); NAD-dependent protein deacetylase/lipoamidase: LMJF_34_2140.
- NAD+ <=> Nicotinamide. NAD+ + Protein N6-acetyl-L-lysine + H2O <=> Nicotinamide + Protein lysine + O-Acetyl-ADP-ribose + H+ (R10634, EC 2.3.1.286). Catalysed by NAD-dependent protein deacetylase SIR2: SIR2RP1; NAD-dependent protein deacetylase/lipoamidase: LMJF_34_2140.
- dGDP <=> dGTP. dGTP + Pyruvate <=> dGDP + Phosphoenolpyruvate (R01858, EC 2.7.1.40). Catalysed by pyruvate kinase: LMJF_35_0020, LMJF_35_0030.
- dGDP <=> dGMP. ATP + dGMP <=> ADP + dGDP (R02090, EC 2.7.4.8). Catalysed by guanylate kinase: LMJF_33_1090, LMJF_36_2260.
- dCDP <=> dCMP. ATP + dCMP <=> ADP + dCDP (R01665, EC 2.7.4.14). Catalysed by UMP-CMP kinase 2, mitochondrial: LMJF_01_0090.
- Links Enzyme N6-(lipoyl)lysine + 4-Methyl-2-oxopentanoate and [Dihydrolipoyllysine-residue (2-methylpropanoyl)transferase] S-(3-methylbutanoyl)dihydrolipoyllysine. 4-Methyl-2-oxopentanoate + Enzyme N6-(lipoyl)lysine <=> [Dihydrolipoyllysine-residue (2-methylpropanoyl)transferase] S-(3-methylbutanoyl)dihydrolipoyllysine + CO2 (R01702, EC 1.2.4.4). Catalysed by 2-oxoisovalerate dehydrogenase E1 component subunit alpha: LMJF_21_1430; 2-oxoisovalerate dehydrogenase E1 component subunit beta: LMJF_35_0050.
- Ascorbate <=> Dehydroascorbate. Ascorbate + Hydrogen peroxide <=> Dehydroascorbate + 2 H2O (R00644, EC 1.11.1.11). Catalysed by L-ascorbate peroxidase: APX (LMJF_34_0070).
- Ascorbate <=> Monodehydroascorbate. 2 Ascorbate + Hydrogen peroxide <=> 2 Monodehydroascorbate + 2 H2O (R09540, EC 1.11.1.11). Catalysed by L-ascorbate peroxidase: APX.
- Pyridoxamine phosphate <=> Pyridoxamine. ATP + Pyridoxamine <=> ADP + Pyridoxamine phosphate (R02493, EC 2.7.1.35). Catalysed by pyridoxine kinase: LMJF_30_1250.
- O-Phospho-L-serine <=> L-Cysteine. O-Phospho-L-serine + Hydrogen sulfide <=> L-Cysteine + Orthophosphate (R07274, EC 2.5.1.47). Catalysed by cysteine synthase: LMJF_36_3590.
- Estrone <=> Estradiol-17beta. Estradiol-17beta + NAD+ <=> Estrone + NADH + H+ (R02352, EC 1.1.1.62). Catalysed by 17beta-estradiol 17-dehydrogenase / very-long-chain 3-oxoacyl-CoA reductase: LMJF_34_0010.
- Estriol <=> 16alpha-Hydroxyestrone. Estriol + NAD+ <=> 16alpha-Hydroxyestrone + NADH + H+ (R04681, EC 1.1.1.62). Catalysed by 17beta-estradiol 17-dehydrogenase / very-long-chain 3-oxoacyl-CoA reductase: LMJF_34_0010.
- Estriol <=> 16alpha-Hydroxyestrone. Estriol + NADP+ <=> 16alpha-Hydroxyestrone + NADPH + H+ (R04682, EC 1.1.1.62). Catalysed by 17beta-estradiol 17-dehydrogenase / very-long-chain 3-oxoacyl-CoA reductase: LMJF_34_0010.
- Estrone <=> Estradiol-17beta. Estradiol-17beta + NADP+ <=> Estrone + NADPH + H+ (R02353, EC 1.1.1.62). Catalysed by 17beta-estradiol 17-dehydrogenase / very-long-chain 3-oxoacyl-CoA reductase: LMJF_34_0010.
- Thymidine <=> dTMP. ATP + Thymidine <=> ADP + dTMP (R01567, EC 2.7.1.21). Catalysed by thymidine kinase: LMJF_21_1210.
- Thymidine <=> dTMP. dTMP + H2O <=> Thymidine + Orthophosphate (R01569, EC 3.1.3.89). Catalysed by 5'-deoxynucleotidase: LMJF_35_4110.
- 3-Oxopimeloyl-CoA <=> Glutaryl-CoA. 3-Oxopimeloyl-CoA + CoA <=> Glutaryl-CoA + Acetyl-CoA (R05586, EC 2.3.1.16). Catalysed by acetyl-CoA acyltransferase: LMJF_23_0690, LMJF_31_1630, LMJF_31_1640.
- Biotin <=> Biotinyl-5'-AMP. ATP + Biotin <=> Diphosphate + Biotinyl-5'-AMP (R01074, EC 6.3.4.15). Catalysed by BirA family transcriptional regulator, biotin operon repressor / biotin---[acetyl-CoA-carboxylase] ligase: LMJF_31_1070.
- Biotinyl-5'-AMP <=> Holo-[carboxylase]. Biotinyl-5'-AMP + Apo-[carboxylase] <=> AMP + Holo-[carboxylase] (R05145, EC 6.3.4.15). Catalysed by BirA family transcriptional regulator, biotin operon repressor / biotin---[acetyl-CoA-carboxylase] ligase: LMJF_31_1070.
- HCO3- <=> CO2. HCO3- + H+ <=> CO2 + H2O (R10092, EC 4.2.1.1). Catalysed by carbonic anhydrase: LMJF_06_0610.
- Tetrahydrobiopterin <=> Dihydrobiopterin. Dihydrobiopterin + NADH + H+ <=> Tetrahydrobiopterin + NAD+ (R01793, EC 1.5.1.34). Catalysed by dihydropteridine reductase: QDPR-1 (LMJF_34_4330), QDPR-2 (LMJF_34_4360), QDPR-3 (LMJF_34_4390), QDPR-4 (LMJF_34_4420), QDPR-5 (LMJF_34_4450), QDPR-6 (LMJF_34_4480), QDPR-7 (LMJF_34_4510).
- 7,8-Dihydrobiopterin <=> Biopterin. 7,8-Dihydrobiopterin + NADP+ <=> Biopterin + NADPH + H+ (R12644, EC 1.5.1.33). Catalysed by pteridine reductase: PTR1 (LMJF_23_0270).
- Tetrahydrobiopterin <=> Dihydrobiopterin. Dihydrobiopterin + NADPH + H+ <=> Tetrahydrobiopterin + NADP+ (R01794, EC 1.5.1.34). Catalysed by dihydropteridine reductase: QDPR-1, QDPR-2, QDPR-3, QDPR-4, QDPR-5, QDPR-6, QDPR-7.
- Tetrahydrobiopterin <=> Biopterin. Tetrahydrobiopterin + 2 NADP+ <=> Biopterin + 2 NADPH + 2 H+ (R01812, EC 1.5.1.33). Catalysed by pteridine reductase: PTR1.
- Tetrahydrobiopterin <=> 4a-Hydroxytetrahydrobiopterin. L-Phenylalanine + Tetrahydrobiopterin + Oxygen <=> L-Tyrosine + 4a-Hydroxytetrahydrobiopterin (R07211, EC 1.14.16.1). Catalysed by phenylalanine-4-hydroxylase: PAH.
- 4a-Hydroxytetrahydrobiopterin <=> Dihydrobiopterin. 4a-Hydroxytetrahydrobiopterin <=> Dihydrobiopterin + H2O (R04734, EC 4.2.1.96). Catalysed by 4a-hydroxytetrahydrobiopterin dehydratase: LMJF_11_0220.
- Tetrahydrobiopterin <=> 7,8-Dihydrobiopterin. Tetrahydrobiopterin + NADP+ <=> 7,8-Dihydrobiopterin + NADPH + H+ (R11765, EC 1.5.1.33). Catalysed by pteridine reductase: PTR1.
- Very-long-chain acyl-CoA <=> Very-long-chain trans-2,3-dehydroacyl-CoA. Very-long-chain acyl-CoA + NADP+ <=> Very-long-chain trans-2,3-dehydroacyl-CoA + NADPH + H+ (R10828, EC 1.3.1.93). Catalysed by very-long-chain enoyl-CoA reductase: EnCR (LMJF_25_1770).
- Sphinganine 1-phosphate <=> Ethanolamine phosphate. Sphinganine 1-phosphate <=> Ethanolamine phosphate + Hexadecanal (R02464, EC 4.1.2.27). Catalysed by sphinganine-1-phosphate aldolase: SPL.
- Sphinganine <=> Sphinganine 1-phosphate. Sphinganine 1-phosphate + H2O <=> Sphinganine + Orthophosphate (R06520, EC 3.1.3.4). Catalysed by phospholipid phosphatase: LMJF_18_0440.
- Sphingosine <=> Sphingosine 1-phosphate. Sphingosine 1-phosphate + H2O <=> Sphingosine + Orthophosphate (R06521, EC 3.1.3.4). Catalysed by phospholipid phosphatase: LMJF_18_0440.
- N-Acylsphingosine <=> Ceramide 1-phosphate. Ceramide 1-phosphate + H2O <=> N-Acylsphingosine + Orthophosphate (R06522, EC 3.1.3.4). Catalysed by phospholipid phosphatase: LMJF_18_0440.
- N-Acylsphingosine <=> Sphingomyelin. N-Acylsphingosine + Phosphatidylcholine <=> Sphingomyelin + 1,2-Diacyl-sn-glycerol (R08969, EC 2.7.8.27). Catalysed by sphingomyelin synthase / ceramide phosphoethanolamine synthase / phosphatidylethanolamine phospholipase C: LMJF_35_4990.
- L-Ribulose 5-phosphate <=> L-Ribulose. ATP + L-Ribulose <=> ADP + L-Ribulose 5-phosphate (R02439, EC 2.7.1.16). Catalysed by L-ribulokinase: LMJF_36_0060.
- 5-Oxoproline <=> L-Glutamate. ATP + 5-Oxoproline + 2 H2O <=> ADP + Orthophosphate + L-Glutamate (R00251, EC 3.5.2.9). Catalysed by 5-oxoprolinase (ATP-hydrolysing): LMJF_18_1040.

The pathway described above: Metabolic pathways - Leishmania major
KEGG pathway lma01100
